Metabolic pathways - Burkholderia oklahomensis C6786 (part 8 of 10)
KEGG pathway boc01100
Organism: Burkholderia oklahomensis C6786 (Prokaryotes > Bacteria > Betaproteobacteria > Burkholderia)
Derived from the reference map by orthology, which does not show that the pathway is active here.

Further reactions:
  Adenosine <=> Adenine. Adenosine + Orthophosphate <=> Adenine + alpha-D-Ribose 1-phosphate (R01561, EC 2.4.2.1). Catalysed by purine-nucleoside/S-methyl-5'-thioadenosine phosphorylase / adenosine deaminase: BG90_3238.
  AMP <=> Adenine. AMP + Diphosphate <=> Adenine + 5-Phospho-alpha-D-ribose 1-diphosphate (R00190, EC 2.4.2.7). Catalysed by adenine phosphoribosyltransferase: apt (BG90_1046).
  3',5'-Cyclic AMP <=> AMP. 3',5'-Cyclic AMP + H2O <=> AMP (R00191, EC 3.1.4.53). Catalysed by 3',5'-cyclic-AMP phosphodiesterase: BG90_296.
  dATP <=> dADP. dATP + Pyruvate <=> dADP + Phosphoenolpyruvate (R01138, EC 2.7.1.40). Catalysed by pyruvate kinase: pyk.
  dADP <=> dAMP. ATP + dAMP <=> ADP + dADP (R01547, EC 2.7.4.3). Catalysed by adenylate kinase: adk.
  dAMP <=> Deoxyadenosine. dAMP + H2O <=> Deoxyadenosine + Orthophosphate (R02088, EC 3.1.3.5). Catalysed by 5'/3'-nucleotidase: surE.
  ATP <=> dATP. ATP + Formate <=> dATP + CO2 + H2O (R11634, EC 1.1.98.6). Catalysed by ribonucleoside-triphosphate reductase (formate): nrdD.
  Sulfite <=> Sulfate. Sulfite + Quinone + H2O <=> Sulfate + Hydroquinone (R11487, EC 1.8.5.6). Catalysed by sulfite dehydrogenase (quinone) subunit SoeA: BG90_3990; sulfite dehydrogenase (quinone) subunit SoeB: BG90_3991; sulfite dehydrogenase (quinone) subunit SoeC: BG90_3992.
  Dimethyl sulfone <=> Methanesulfonic acid. Dimethyl sulfone + 2 Reduced FMN + 2 Oxygen <=> Methanesulfonic acid + Formaldehyde + 2 FMN + 2 H2O (R10203, EC 1.14.14.35). Catalysed by dimethylsulfone monooxygenase: sfnG (BG90_5872).
  Methanesulfonic acid <=> Sulfite. Methanesulfonic acid + Reduced FMN + Oxygen <=> FMN + Sulfite + H2O + Formaldehyde (R10206, EC 1.14.14.34, 1.14.14.5). Catalysed by FMN reductase: BG90_5027; alkanesulfonate monooxygenase: ssuD (BG90_3514), BG90_5798.
  L-Methionine <=> Methanethiol. L-Methionine + H2O <=> Methanethiol + Ammonia + 2-Oxobutanoate (R00654, EC 4.4.1.11). Catalysed by methionine-gamma-lyase: BG90_5509.
  L-Methionine <=> L-Methionine S-oxide. L-Methionine + Thioredoxin disulfide + H2O <=> L-Methionine S-oxide + Thioredoxin (R02025, EC 1.8.4.14). Catalysed by L-methionine (R)-S-oxide reductase: BG90_2679.
  Cob(I)yrinate a,c diamide <=> Adenosyl cobyrinate a,c diamide. Cob(I)yrinate a,c diamide + ATP <=> Adenosyl cobyrinate a,c diamide + Triphosphate (R05220, EC 2.5.1.17). Catalysed by cob(I)alamin adenosyltransferase: BG90_2220; cob(I)alamin adenosyltransferase: cobO.
  1-(5'-Phosphoribosyl)-5-amino-4-imidazolecarboxamide <=> 5-Amino-4-imidazolecarboxyamide. 1-(5'-Phosphoribosyl)-5-amino-4-imidazolecarboxamide + Diphosphate <=> 5-Amino-4-imidazolecarboxyamide + 5-Phospho-alpha-D-ribose 1-diphosphate (R04378, EC 2.4.2.7). Catalysed by adenine phosphoribosyltransferase: apt.
  Hypoxanthine <=> Adenine. Adenine + H2O <=> Hypoxanthine + Ammonia (R01244, EC 3.5.4.2). Catalysed by adenine deaminase: add (BG90_2548).
  IMP <=> Hypoxanthine. IMP + Diphosphate <=> Hypoxanthine + 5-Phospho-alpha-D-ribose 1-diphosphate (R01132, EC 2.4.2.8). Catalysed by hypoxanthine phosphoribosyltransferase: BG90_2072.
  Dimethylallyl diphosphate <=> tRNA containing 6-isopentenyladenosine. Dimethylallyl diphosphate + tRNA adenine <=> Diphosphate + tRNA containing 6-isopentenyladenosine (R01122, EC 2.5.1.75). Catalysed by tRNA dimethylallyltransferase: miaA (BG90_2251).
  3-Methyl-2-oxobutanoic acid <=> L-Valine. L-Valine + Pyruvate <=> 3-Methyl-2-oxobutanoic acid + L-Alanine (R01215, EC 2.6.1.66). Catalysed by alanine-synthesizing transaminase: BG90_3175.
  3-Methyl-2-oxobutanoic acid <=> [Dihydrolipoyllysine-residue (2-methylpropanoyl)transferase] S-(2-methylpropanoyl)dihydrolipoyllysine. 3-Methyl-2-oxobutanoic acid + Enzyme N6-(lipoyl)lysine <=> [Dihydrolipoyllysine-residue (2-methylpropanoyl)transferase] S-(2-methylpropanoyl)dihydrolipoyllysine + CO2 (R01701, EC 1.2.4.4). Catalysed by 2-oxoisovalerate dehydrogenase E1 component subunit alpha: bkdA1, pdhA; 2-oxoisovalerate dehydrogenase E1 component subunit beta: bkdA2, BG90_4267.
  2-Oxobutanoate <=> Propanoyl-CoA. 2-Oxobutanoate + CoA <=> Propanoyl-CoA + Formate (R06987, EC 2.3.1.54). Catalysed by formate C-acetyltransferase: pflB.
  2-Oxobutanoate <=> 2-(alpha-Hydroxypropyl)thiamine diphosphate. 2-Oxobutanoate + Thiamin diphosphate <=> 2-(alpha-Hydroxypropyl)thiamine diphosphate + CO2 (R10996, EC 1.2.4.4). Catalysed by 2-oxoisovalerate dehydrogenase E1 component subunit alpha: bkdA1, pdhA; 2-oxoisovalerate dehydrogenase E1 component subunit beta: bkdA2, BG90_4267.
  2-(alpha-Hydroxypropyl)thiamine diphosphate <=> Enzyme N6-(S-propyldihydrolipoyl)lysine. 2-(alpha-Hydroxypropyl)thiamine diphosphate + Enzyme N6-(lipoyl)lysine <=> Enzyme N6-(S-propyldihydrolipoyl)lysine + Thiamin diphosphate (R10997, EC 1.2.4.4). Catalysed by 2-oxoisovalerate dehydrogenase E1 component subunit alpha: bkdA1, pdhA; 2-oxoisovalerate dehydrogenase E1 component subunit beta: bkdA2, BG90_4267.
  (S)-3-Methyl-2-oxopentanoic acid <=> [Dihydrolipoyllysine-residue (2-methylpropanoyl)transferase] S-(2-methylbutanoyl)dihydrolipoyllysine. (S)-3-Methyl-2-oxopentanoic acid + Enzyme N6-(lipoyl)lysine <=> [Dihydrolipoyllysine-residue (2-methylpropanoyl)transferase] S-(2-methylbutanoyl)dihydrolipoyllysine + CO2 (R04225, EC 1.2.4.4). Catalysed by 2-oxoisovalerate dehydrogenase E1 component subunit alpha: bkdA1, pdhA; 2-oxoisovalerate dehydrogenase E1 component subunit beta: bkdA2, BG90_4267.
  (S)-2-Methylbutanoyl-CoA <=> [Dihydrolipoyllysine-residue (2-methylpropanoyl)transferase] S-(2-methylbutanoyl)dihydrolipoyllysine. (S)-2-Methylbutanoyl-CoA + Enzyme N6-(dihydrolipoyl)lysine <=> CoA + [Dihydrolipoyllysine-residue (2-methylpropanoyl)transferase] S-(2-methylbutanoyl)dihydrolipoyllysine (R03174, EC 2.3.1.168). Catalysed by 2-oxoisovalerate dehydrogenase E2 component (dihydrolipoyl transacylase): bkdB, BG90_4268.
  D-Fructose <=> D-Fructose 6-phosphate. ATP + D-Fructose <=> ADP + D-Fructose 6-phosphate (R00760, EC 2.7.1.4). Catalysed by fructokinase: BG90_1278, BG90_805.
  D-Fructose 1-phosphate <=> Glycerone phosphate. D-Fructose 1-phosphate <=> Glycerone phosphate + D-Glyceraldehyde (R02568, EC 4.1.2.13). Catalysed by fructose-bisphosphate aldolase, class II: fba.
  D-Fructose 1-phosphate <=> D-Fructose 1,6-bisphosphate. ATP + D-Fructose 1-phosphate <=> ADP + D-Fructose 1,6-bisphosphate (R13203, EC 2.7.1.56). Catalysed by 1-phosphofructokinase: BG90_5004.
  D-Mannose <=> D-Mannose 6-phosphate. Protein N(pi)-phospho-L-histidine + D-Mannose <=> Protein histidine + D-Mannose 6-phosphate (R02630, EC 2.7.1.191). Catalysed by mannose PTS system EIIA component: BG90_1149.
  D-Fructose <=> D-Fructose 1-phosphate. Protein N(pi)-phospho-L-histidine + D-Fructose <=> Protein histidine + D-Fructose 1-phosphate (R03232, EC 2.7.1.202). Catalysed by fructose PTS system EIIBC or EIIC component: fruA (BG90_5005).
  alpha-D-Glucose <=> beta-D-Glucose (R01602, EC 5.1.3.3). Catalysed by aldose 1-epimerase: BG90_2106.
  beta-D-Glucose <=> beta-D-Glucose 6-phosphate. ATP + beta-D-Glucose <=> ADP + beta-D-Glucose 6-phosphate (R01600, EC 2.7.1.2). Catalysed by glucokinase: glk.
  alpha-D-Glucose <=> Dextrin. Dextrin + H2O <=> D-Glucose + Dextrin (R01791, EC 3.2.1.3). Catalysed by glucoamylase: ga1 (BG90_4237).
  CTP <=> CMP. CTP + H2O <=> CMP + Diphosphate (R00515, EC 3.6.1.-). Catalysed by nucleoside triphosphate pyrophosphatase: maf (BG90_450).
  CMP <=> Cytidine. CMP + H2O <=> Cytidine + Orthophosphate (R00511, EC 3.1.3.5). Catalysed by 5'/3'-nucleotidase: surE.
  Cytidine <=> Uridine. Cytidine + H2O <=> Uridine + Ammonia (R01878, EC 3.5.4.5). Catalysed by cytidine deaminase: cdd (BG90_4416).
  Uracil <=> Cytosine. Cytosine + H2O <=> Uracil + Ammonia (R00974, EC 3.5.4.1). Catalysed by cytosine/creatinine deaminase: BG90_5720.
  CDP <=> CMP. ATP + CMP <=> ADP + CDP (R00512, EC 2.7.4.25). Catalysed by CMP/dCMP kinase: cmk (BG90_2571).
  dCTP <=> dUTP. dCTP + H2O <=> dUTP + Ammonia (R02325, EC 3.5.4.13). Catalysed by dCTP deaminase: dcd (BG90_590).
  dUDP <=> dUMP. ATP + dUMP <=> ADP + dUDP (R02098, EC 2.7.4.9). Catalysed by dTMP kinase: tmk.
  dUTP <=> UTP. UTP + Formate <=> dUTP + CO2 + H2O (R11635, EC 1.1.98.6). Catalysed by ribonucleoside-triphosphate reductase (formate): nrdD.
  CTP <=> dCTP. CTP + Formate <=> dCTP + CO2 + H2O (R11636, EC 1.1.98.6). Catalysed by ribonucleoside-triphosphate reductase (formate): nrdD.
  D-Lysine <=> 6-Amino-2-oxohexanoate. D-Lysine + 2-Oxo acid <=> 6-Amino-2-oxohexanoate + D-Amino acid (R02851, EC 2.6.1.21). Catalysed by D-alanine transaminase: BG90_1177.
  L-Pipecolate <=> Delta1-Piperideine-2-carboxylate. L-Pipecolate + NAD+ <=> Delta1-Piperideine-2-carboxylate + NADH + H+ (R02201, EC 1.5.1.1). Catalysed by 1-piperideine-2-carboxylate/1-pyrroline-2-carboxylate reductase [NAD(P)H]: BG90_5484.
  D-Serine <=> Pyruvate. D-Serine <=> Pyruvate + Ammonia (R00221, EC 4.3.1.18). Catalysed by D-serine dehydratase: dsdA (BG90_4273).
  L-Serine <=> Dehydroalanine. L-Serine <=> Dehydroalanine + H2O (R00590, EC 4.3.1.17). Catalysed by L-serine dehydratase: BG90_1645, BG90_4838, BG90_5048.
  L-Serine <=> 5,10-Methylenetetrahydromethanopterin. L-Serine + 5,6,7,8-Tetrahydromethanopterin <=> 5,10-Methylenetetrahydromethanopterin + Glycine + H2O (R09099, EC 2.1.2.1). Catalysed by glycine hydroxymethyltransferase: BG90_2308, glyA2.
  D-Glycerate <=> 2-Hydroxy-3-oxopropanoate. D-Glycerate + NAD+ <=> 2-Hydroxy-3-oxopropanoate + NADH + H+ (R01745, EC 1.1.1.60). Catalysed by 2-hydroxy-3-oxopropionate reductase: BG90_3144.
  D-Glycerate <=> 2-Hydroxy-3-oxopropanoate. D-Glycerate + NADP+ <=> 2-Hydroxy-3-oxopropanoate + NADPH + H+ (R01747, EC 1.1.1.60). Catalysed by 2-hydroxy-3-oxopropionate reductase: BG90_3144.
  Chitin <=> N-Acetyl-D-glucosamine. Chitin + H2O <=> N-Acetyl-D-glucosamine + Chitin (R01206, EC 3.2.1.14). Catalysed by chitinase: BG90_3400.
  N-Acetyl-D-glucosamine <=> N-Acetyl-alpha-D-glucosamine 1-phosphate. N-Acetyl-D-glucosamine + ATP <=> N-Acetyl-alpha-D-glucosamine 1-phosphate + ADP (R08968, EC 2.7.1.162, 2.7.1.-). Catalysed by N-acetylmuramate 1-kinase: BG90_936.
  Chitin <=> Chitobiose. Chitin + H2O <=> Chitobiose + Chitin (R02334, EC 3.2.1.14). Catalysed by chitinase: BG90_3400.
  Chitobiose <=> N-Acetyl-D-glucosamine. Chitobiose + H2O <=> 2 N-Acetyl-D-glucosamine (R00022, EC 3.2.1.52). Catalysed by beta-N-acetylhexosaminidase: BG90_2669, BG90_9; hexosaminidase: chb, BG90_665.
  Uroporphyrinogen I <=> Coproporphyrinogen I. Uroporphyrinogen I <=> Coproporphyrinogen I + 4 CO2 (R04972, EC 4.1.1.37). Catalysed by uroporphyrinogen decarboxylase: hemE.
  Protoporphyrin <=> Magnesium protoporphyrin. ATP + Protoporphyrin + Magnesium cation + H2O <=> ADP + Orthophosphate + Magnesium protoporphyrin + 2 H+ (R03877, EC 6.6.1.1). Catalysed by magnesium chelatase subunit I: BG90_3407.
  Heme <=> Heme O. Heme + H2O + trans,trans-Farnesyl diphosphate <=> Heme O + Diphosphate (R07411, EC 2.5.1.141). Catalysed by heme o synthase: cyoE (BG90_1125).
  Heme O <=> Heme A. Heme O + H2O + 2 Acceptor <=> Heme A + 2 Reduced acceptor (R07412, EC 1.17.99.9). Catalysed by heme a synthase: BG90_1126.
  L-Proline <=> 1-Pyrroline-2-carboxylate. L-Proline + NAD+ <=> 1-Pyrroline-2-carboxylate + NADH + H+ (R01246, EC 1.5.1.1). Catalysed by 1-piperideine-2-carboxylate/1-pyrroline-2-carboxylate reductase [NAD(P)H]: BG90_5484.
  L-Proline <=> 1-Pyrroline-2-carboxylate. L-Proline + NADP+ <=> 1-Pyrroline-2-carboxylate + NADPH + H+ (R01249, EC 1.5.1.1). Catalysed by 1-piperideine-2-carboxylate/1-pyrroline-2-carboxylate reductase [NAD(P)H]: BG90_5484.
  Hydroxyproline <=> L-1-Pyrroline-3-hydroxy-5-carboxylate. Hydroxyproline + NAD+ <=> L-1-Pyrroline-3-hydroxy-5-carboxylate + NADH + H+ (R03291, EC 1.5.1.2). Catalysed by pyrroline-5-carboxylate reductase: proC, BG90_2535.
  Hydroxyproline <=> L-1-Pyrroline-3-hydroxy-5-carboxylate. Hydroxyproline + NADP+ <=> L-1-Pyrroline-3-hydroxy-5-carboxylate + NADPH + H+ (R03293, EC 1.5.1.2). Catalysed by pyrroline-5-carboxylate reductase: proC, BG90_2535.
  alpha-D-Ribose 1-phosphate <=> D-Ribose 5-phosphate (R01057, EC 5.4.2.2). Catalysed by phosphomannomutase / phosphoglucomutase: BG90_2407.
  UMP <=> UTP. UTP + H2O <=> UMP + Diphosphate (R00662, EC 3.6.1.-). Catalysed by nucleoside triphosphate pyrophosphatase: maf.
  UMP <=> Uridine. UMP + H2O <=> Uridine + Orthophosphate (R00963, EC 3.1.3.5). Catalysed by 5'/3'-nucleotidase: surE.
  UMP <=> Uracil. UMP + Diphosphate <=> Uracil + 5-Phospho-alpha-D-ribose 1-diphosphate (R00966, EC 2.4.2.9). Catalysed by uracil phosphoribosyltransferase: upp (BG90_443); pyrimidine operon attenuation protein / uracil phosphoribosyltransferase: BG90_2379.
  Thiamin diphosphate <=> Thiamin monophosphate. Thiamin diphosphate + H2O <=> Thiamin monophosphate + Orthophosphate (R00615, EC 3.6.1.-). Catalysed by ribosome biogenesis GTPase / thiamine phosphate phosphatase: rsgA.
  Thiamin diphosphate <=> Thiamin triphosphate. Thiamin diphosphate + ADP <=> Thiamin triphosphate + AMP (R11319, EC 2.7.4.3). Catalysed by adenylate kinase: adk.
  1-Phosphatidyl-D-myo-inositol <=> Inositol 1-phosphate. 1-Phosphatidyl-D-myo-inositol + H2O <=> Inositol 1-phosphate + 1,2-Diacyl-sn-glycerol (R03332, EC 3.1.4.3). Catalysed by phospholipase C: BG90_1259, BG90_1286, BG90_2694, BG90_3534, BG90_5122, BG90_5713.
  Inositol 1-phosphate <=> myo-Inositol. Inositol 1-phosphate + H2O <=> myo-Inositol + Orthophosphate (R01185, EC 3.1.3.25). Catalysed by myo-inositol-1(or 4)-monophosphatase: BG90_2859.
  myo-Inositol <=> 2,4,6/3,5-Pentahydroxycyclohexanone. myo-Inositol + NAD+ <=> 2,4,6/3,5-Pentahydroxycyclohexanone + NADH + H+ (R01183, EC 1.1.1.18). Catalysed by myo-inositol 2-dehydrogenase / D-chiro-inositol 1-dehydrogenase: BG90_3648, iolG (BG90_3649).
  2,4,6/3,5-Pentahydroxycyclohexanone <=> 3D-3,5/4-Trihydroxycyclohexane-1,2-dione. 2,4,6/3,5-Pentahydroxycyclohexanone <=> 3D-3,5/4-Trihydroxycyclohexane-1,2-dione + H2O (R02782, EC 4.2.1.44). Catalysed by inosose dehydratase: iolE (BG90_3656).
  3D-3,5/4-Trihydroxycyclohexane-1,2-dione <=> 5-Deoxy-D-glucuronate. 3D-3,5/4-Trihydroxycyclohexane-1,2-dione + H2O <=> 5-Deoxy-D-glucuronate (R08603, EC 3.7.1.22). Catalysed by 3D-(3,5/4)-trihydroxycyclohexane-1,2-dione acylhydrolase (decyclizing): iolD (BG90_3655).
  5-Deoxy-D-glucuronate <=> 2-Deoxy-5-keto-D-gluconic acid (R08503, EC 5.3.1.30). Catalysed by 5-deoxy-glucuronate isomerase: iolB (BG90_3657).
  Menaquinone <=> Menaquinol. Menaquinone + H+ + NADH <=> Menaquinol + NAD+ (R02964, EC 1.6.5.2). Catalysed by NAD(P)H dehydrogenase (quinone): BG90_1757, wrbA (BG90_3626).
  4-Hydroxybenzoate <=> 4-Hydroxybenzaldehyde. 4-Hydroxybenzaldehyde + NAD+ + H2O <=> 4-Hydroxybenzoate + NADH + H+ (R01293, EC 1.2.1.28). Catalysed by benzaldehyde dehydrogenase (NAD): BG90_792.
  4-Hydroxybenzoate <=> 3,4-Dihydroxybenzoate. 4-Hydroxybenzoate + Oxygen + NADPH + H+ <=> 3,4-Dihydroxybenzoate + NADP+ + H2O (R01298, EC 1.14.13.2). Catalysed by p-hydroxybenzoate 3-monooxygenase: BG90_4116.
  2-Polyprenyl-6-methoxyphenol <=> 2-Polyprenyl-6-methoxy-1,4-benzoquinone. 2-Polyprenyl-6-methoxyphenol + Oxygen <=> 2-Polyprenyl-6-methoxy-1,4-benzoquinone + H2O (R08773, EC 1.14.13.-). Catalysed by 2-octaprenyl-6-methoxyphenol hydroxylase: BG90_2170.
  2-Polyprenyl-6-methoxy-1,4-benzoquinone <=> 2-Polyprenyl-3-methyl-6-methoxy-1,4-benzoquinone. 2-Polyprenyl-6-methoxy-1,4-benzoquinone + S-Adenosyl-L-methionine <=> 2-Polyprenyl-3-methyl-6-methoxy-1,4-benzoquinone + S-Adenosyl-L-homocysteine (R08774). Catalysed by demethylmenaquinone methyltransferase / 2-methoxy-6-polyprenyl-1,4-benzoquinol methylase: BG90_956.
  2-Polyprenyl-3-methyl-6-methoxy-1,4-benzoquinone <=> 2-Polyprenyl-3-methyl-5-hydroxy-6-methoxy-1,4-benzoquinone. 2-Polyprenyl-3-methyl-6-methoxy-1,4-benzoquinone + Reduced acceptor + Oxygen <=> 2-Polyprenyl-3-methyl-5-hydroxy-6-methoxy-1,4-benzoquinone + Acceptor + H2O (R08775, EC 1.14.13.-). Catalysed by 3-demethoxyubiquinol 3-hydroxylase: BG90_2004.
  Links Ubiquinol and Ubiquinone. 2 Ubiquinol + Oxygen + 4 H+ <=> 2 Ubiquinone + 2 H2O + 4 H+ (R11325, EC 7.1.1.7). Catalysed by cytochrome bd ubiquinol oxidase subunit I: cydA (BG90_1083), BG90_3783; cytochrome bd ubiquinol oxidase subunit II: cydB (BG90_1084), cydB (BG90_3784).
  Links Ubiquinol and Ubiquinone. 2 Ubiquinol + Oxygen + 8 H+ <=> 2 Ubiquinone + 2 H2O + 8 H+ (R11335, EC 7.1.1.3). Catalysed by cytochrome o ubiquinol oxidase subunit II: cyoA (BG90_2720), cyoA (BG90_4478); cytochrome o ubiquinol oxidase subunit I: cyoB (BG90_2719), cyoB (BG90_4479).
  meso-2,6-Diaminoheptanedioate <=> UDP-N-acetylmuramoyl-L-alanyl-gamma-D-glutamyl-meso-2,6-diaminopimelate. ATP + UDP-N-acetylmuramoyl-L-alanyl-D-glutamate + meso-2,6-Diaminoheptanedioate <=> ADP + Orthophosphate + UDP-N-acetylmuramoyl-L-alanyl-gamma-D-glutamyl-meso-2,6-diaminopimelate (R02788, EC 6.3.2.13). Catalysed by UDP-N-acetylmuramoyl-L-alanyl-D-glutamate--2,6-diaminopimelate ligase: murE (BG90_2009).
  UDP-N-acetylmuramoyl-L-alanyl-gamma-D-glutamyl-meso-2,6-diaminopimelate <=> UDP-N-acetylmuramoyl-L-alanyl-D-glutamyl-6-carboxy-L-lysyl-D-alanyl-D-alanine. ATP + UDP-N-acetylmuramoyl-L-alanyl-gamma-D-glutamyl-meso-2,6-diaminopimelate + D-Alanyl-D-alanine <=> ADP + Orthophosphate + UDP-N-acetylmuramoyl-L-alanyl-D-glutamyl-6-carboxy-L-lysyl-D-alanyl-D-alanine (R04617, EC 6.3.2.10). Catalysed by UDP-N-acetylmuramoyl-tripeptide--D-alanyl-D-alanine ligase: murF (BG90_2010).
  UDP-N-acetylmuramoyl-L-alanyl-D-glutamyl-6-carboxy-L-lysyl-D-alanyl-D-alanine <=> Undecaprenyl-diphospho-N-acetylmuramoyl-L-alanyl-D-glutamyl-meso-2,6-diaminopimeloyl-D-alanyl-D-alanine. UDP-N-acetylmuramoyl-L-alanyl-D-glutamyl-6-carboxy-L-lysyl-D-alanyl-D-alanine + di-trans,poly-cis-Undecaprenyl phosphate <=> UMP + Undecaprenyl-diphospho-N-acetylmuramoyl-L-alanyl-D-glutamyl-meso-2,6-diaminopimeloyl-D-alanyl-D-alanine (R05630, EC 2.7.8.13). Catalysed by phospho-N-acetylmuramoyl-pentapeptide-transferase: mraY (BG90_2011).
  Undecaprenyl-diphospho-N-acetylmuramoyl-L-alanyl-D-glutamyl-meso-2,6-diaminopimeloyl-D-alanyl-D-alanine <=> Undecaprenyl-diphospho-N-acetylmuramoyl-(N-acetylglucosamine)-L-alanyl-D-glutamyl-meso-2,6-diaminopimeloyl-D-alanyl-D-alanine. Undecaprenyl-diphospho-N-acetylmuramoyl-L-alanyl-D-glutamyl-meso-2,6-diaminopimeloyl-D-alanyl-D-alanine + UDP-N-acetyl-alpha-D-glucosamine <=> Undecaprenyl-diphospho-N-acetylmuramoyl-(N-acetylglucosamine)-L-alanyl-D-glutamyl-meso-2,6-diaminopimeloyl-D-alanyl-D-alanine + UDP (R05032, EC 2.4.1.227). Catalysed by UDP-N-acetylglucosamine--N-acetylmuramyl-(pentapeptide) pyrophosphoryl-undecaprenol N-acetylglucosamine transferase: murG (BG90_2015).
  D-Glucose <=> Sucrose. D-Glucose + Levan <=> Sucrose + Levan (R05140, EC 2.4.1.10). Catalysed by levansucrase: lsdA (BG90_5946).
  alpha,alpha-Trehalose <=> D-Glucose. alpha,alpha-Trehalose + H2O <=> 2 D-Glucose (R00010, EC 3.2.1.28). Catalysed by alpha,alpha-trehalase: BG90_5840.
  UDP-glucose <=> alpha,alpha'-Trehalose 6-phosphate. UDP-glucose + alpha-D-Glucose 6-phosphate <=> UDP + alpha,alpha'-Trehalose 6-phosphate (R02737, EC 2.4.1.15). Catalysed by trehalose 6-phosphate synthase: otsA (BG90_2687), otsA (BG90_547).
  alpha,alpha'-Trehalose 6-phosphate <=> alpha,alpha-Trehalose. alpha,alpha'-Trehalose 6-phosphate + H2O <=> alpha,alpha-Trehalose + Orthophosphate (R02778, EC 3.1.3.12). Catalysed by trehalose 6-phosphate phosphatase: otsB (BG90_2686).
  UDP-glucose <=> Cellulose. UDP-glucose + Cellulose <=> UDP + Cellulose (R02889, EC 2.4.1.12). Catalysed by cellulose synthase (UDP-forming): bcsA (BG90_4927).
  Cellobiose <=> D-Glucose. Cellobiose + H2O <=> 2 D-Glucose (R00306, EC 3.2.1.21). Catalysed by beta-glucosidase: BG90_4768.
  Cellodextrin <=> Cellobiose. Cellodextrin + (n-2) H2O <=> (n-2) D-Glucose + Cellobiose (R02887, EC 3.2.1.21). Catalysed by beta-glucosidase: BG90_4768.
  beta-D-Glucoside <=> D-Glucose. beta-D-Glucoside + H2O <=> D-Glucose + ROH (R03527, EC 3.2.1.21). Catalysed by beta-glucosidase: BG90_4768.
  D-Glucuronolactone <=> D-Glucarate. D-Glucuronolactone + NAD+ + 2 H2O <=> D-Glucarate + NADH + H+ (R02957, EC 1.2.1.3). Catalysed by aldehyde dehydrogenase (NAD+): BG90_3256, BG90_572.
  D-Glucarate <=> 5-Dehydro-4-deoxy-D-glucarate. D-Glucarate <=> 5-Dehydro-4-deoxy-D-glucarate + H2O (R02752, EC 4.2.1.40). Catalysed by glucarate dehydratase: gudD (BG90_1405), BG90_1406.
  5-Dehydro-4-deoxy-D-glucarate <=> 2,5-Dioxopentanoate. 5-Dehydro-4-deoxy-D-glucarate <=> 2,5-Dioxopentanoate + H2O + CO2 (R02279, EC 4.2.1.41). Catalysed by 5-dehydro-4-deoxyglucarate dehydratase: kdgD (BG90_1409).
  5-Dehydro-4-deoxy-D-glucarate <=> 2-Hydroxy-3-oxopropanoate. 5-Dehydro-4-deoxy-D-glucarate <=> Pyruvate + 2-Hydroxy-3-oxopropanoate (R02754, EC 4.1.2.20). Catalysed by 2-dehydro-3-deoxyglucarate aldolase: BG90_1453.
  D-Glucarate <=> 2-Dehydro-3-deoxy-D-glucarate. D-Glucarate <=> 2-Dehydro-3-deoxy-D-glucarate + H2O (R08056, EC 4.2.1.40). Catalysed by glucarate dehydratase: gudD, BG90_1406.
  O-Succinyl-L-homoserine <=> L-Homocysteine. O-Succinyl-L-homoserine + Hydrogen sulfide <=> L-Homocysteine + Succinate (R01288, EC 2.5.1.-). Catalysed by O-succinylhomoserine sulfhydrylase: metZ (BG90_4698).
  Toluate <=> cis-1,2-Dihydroxy-4-methylcyclohexa-3,5-diene-1-carboxylate. Toluate + Oxygen + NADPH + H+ <=> cis-1,2-Dihydroxy-4-methylcyclohexa-3,5-diene-1-carboxylate + NADP+ (R05291, EC 1.14.12.-). Catalysed by benzoate/toluate 1,2-dioxygenase subunit alpha: benA; benzoate/toluate 1,2-dioxygenase subunit beta: benB; benzoate/toluate 1,2-dioxygenase reductase component: BG90_4469.
  cis-1,2-Dihydroxy-4-methylcyclohexa-3,5-diene-1-carboxylate <=> 4-Methylcatechol. cis-1,2-Dihydroxy-4-methylcyclohexa-3,5-diene-1-carboxylate + NADP+ <=> 4-Methylcatechol + CO2 + NADPH + H+ (R05293, EC 1.3.1.67). Catalysed by dihydroxycyclohexadiene carboxylate dehydrogenase: BG90_4468.
  Indole-3-acetaldehyde <=> Indole-3-acetate. Indole-3-acetaldehyde + NAD+ + H2O <=> Indole-3-acetate + NADH + H+ (R02678, EC 1.2.1.3). Catalysed by aldehyde dehydrogenase (NAD+): BG90_3256, BG90_572.
  (Indol-3-yl)acetamide <=> Indole-3-acetate. (Indol-3-yl)acetamide + H2O <=> Indole-3-acetate + Ammonia (R03096, EC 3.5.1.4, 3.5.1.-). Catalysed by amidase: BG90_1726, pam, BG90_424, BG90_4340, amiE, BG90_5272, BG90_5511; indoleacetamide hydrolase: BG90_3849.
  Phenylacetyl-CoA <=> Phenylacetic acid. Phenylacetyl-CoA + H2O <=> Phenylacetic acid + CoA (R09840, EC 3.1.2.-). Catalysed by acyl-CoA thioesterase: paaD (BG90_1990).
  3-Oxoadipyl-CoA <=> 3-Oxoadipate. Succinyl-CoA + 3-Oxoadipate <=> Succinate + 3-Oxoadipyl-CoA (R02990, EC 2.8.3.6). Catalysed by 3-oxoadipate CoA-transferase, alpha subunit: pcaI (BG90_4117); 3-oxoadipate CoA-transferase, beta subunit: pcaJ (BG90_4118).
  3,4-Dihydroxyphenylacetaldehyde <=> 3,4-Dihydroxyphenylacetate. 3,4-Dihydroxyphenylacetaldehyde + NAD+ + H2O <=> 3,4-Dihydroxyphenylacetate + NADH + H+ (R03300, EC 1.2.1.39). Catalysed by phenylacetaldehyde dehydrogenase: BG90_1526, BG90_4350, BG90_5554.
  L-Formylkynurenine <=> Formylanthranilate. L-Formylkynurenine + H2O <=> Formylanthranilate + L-Alanine (R03936, EC 3.7.1.3). Catalysed by kynureninase: kynU.
  Formylanthranilate <=> Anthranilate. Formylanthranilate + H2O <=> Formate + Anthranilate (R00988, EC 3.5.1.9). Catalysed by arylformamidase: kynB.
  Anthranilate <=> L-Kynurenine. L-Kynurenine + H2O <=> Anthranilate + L-Alanine (R00987, EC 3.7.1.3). Catalysed by kynureninase: kynU.
  3-Hydroxyanthranilate <=> Cinnavalininate. 2 3-Hydroxyanthranilate + 4 Oxygen <=> Cinnavalininate + 2 Superoxide + 2 Hydrogen peroxide + 2 H+ (R02670, EC 1.11.1.21, 1.11.1.6). Catalysed by catalase: BG90_3932; catalase-peroxidase: katG.
  Nicotinate D-ribonucleotide <=> Nicotinate. Nicotinate D-ribonucleotide + Diphosphate + ADP + Orthophosphate <=> Nicotinate + 5-Phospho-alpha-D-ribose 1-diphosphate + ATP + H2O + H+ (R01724, EC 6.3.4.21). Catalysed by nicotinate phosphoribosyltransferase: pncB (BG90_2630), BG90_872.
  Nicotinate <=> Nicotinamide. Nicotinamide + H2O <=> Nicotinate + Ammonia (R01268, EC 3.5.1.19). Catalysed by nicotinamidase/pyrazinamidase: BG90_3115.
  Nicotinate D-ribonucleotide <=> Nicotinate D-ribonucleoside. Nicotinate D-ribonucleotide + H2O <=> Nicotinate D-ribonucleoside + Orthophosphate (R03346, EC 3.1.3.5). Catalysed by 5'/3'-nucleotidase: surE.
  NAD+ <=> NADP+. ATP + NAD+ <=> ADP + NADP+ (R00104, EC 2.7.1.23). Catalysed by NAD+ kinase: BG90_2229.
  NAD+ <=> NADP+. NADPH + NAD+ + H+ <=> NADP+ + NADH + H+ (R13176, EC 7.1.1.1). Catalysed by proton-translocating NAD(P)+ transhydrogenase subunit alpha: BG90_2176, BG90_2177; proton-translocating NAD(P)+ transhydrogenase subunit beta: BG90_2178.
  dGDP <=> dGTP. dGTP + Pyruvate <=> dGDP + Phosphoenolpyruvate (R01858, EC 2.7.1.40). Catalysed by pyruvate kinase: pyk.
  dGDP <=> dGMP. ATP + dGMP <=> ADP + dGDP (R02090, EC 2.7.4.8). Catalysed by guanylate kinase: gmk.
  dCDP <=> dCMP. ATP + dCMP <=> ADP + dCDP (R01665, EC 2.7.4.25). Catalysed by CMP/dCMP kinase: cmk.
  Links Enzyme N6-(lipoyl)lysine + 4-Methyl-2-oxopentanoate and [Dihydrolipoyllysine-residue (2-methylpropanoyl)transferase] S-(3-methylbutanoyl)dihydrolipoyllysine. 4-Methyl-2-oxopentanoate + Enzyme N6-(lipoyl)lysine <=> [Dihydrolipoyllysine-residue (2-methylpropanoyl)transferase] S-(3-methylbutanoyl)dihydrolipoyllysine + CO2 (R01702, EC 1.2.4.4). Catalysed by 2-oxoisovalerate dehydrogenase E1 component subunit alpha: bkdA1, pdhA; 2-oxoisovalerate dehydrogenase E1 component subunit beta: bkdA2, BG90_4267.
  L-Alanine <=> D-Alanine (R00401, EC 5.1.1.1). Catalysed by alanine racemase: alr (BG90_2957), alr (BG90_5790).
  (1R,6S)-1,6-Dihydroxycyclohexa-2,4-diene-1-carboxylate <=> Benzoate. Benzoate + NADPH + H+ + Oxygen <=> (1R,6S)-1,6-Dihydroxycyclohexa-2,4-diene-1-carboxylate + NADP+ (R05622, EC 1.14.12.10). Catalysed by benzoate/toluate 1,2-dioxygenase subunit alpha: benA; benzoate/toluate 1,2-dioxygenase subunit beta: benB; benzoate/toluate 1,2-dioxygenase reductase component: BG90_4469.
  Formate <=> CO2. Formate + NAD+ <=> H+ + CO2 + NADH (R00519, EC 1.17.1.9). Catalysed by formate dehydrogenase major subunit: BG90_2557, BG90_4742, fdnG (BG90_4743); formate dehydrogenase iron-sulfur subunit: BG90_2558, fdxH (BG90_4744); formate dehydrogenase subunit delta: BG90_2556; formate dehydrogenase subunit gamma: BG90_2559, BG90_4745.
  Formate <=> Oxalate. Oxalate <=> Formate + CO2 (R00522, EC 4.1.1.2). Catalysed by oxalate decarboxylase: BG90_5464.
  L-Citrulline <=> L-Arginine. L-Arginine + H2O <=> L-Citrulline + Ammonia (R00552, EC 3.5.3.6). Catalysed by arginine deiminase: arcA (BG90_3377).
  4-Guanidinobutanamide <=> 4-Guanidinobutanoate. 4-Guanidinobutanamide + H2O <=> 4-Guanidinobutanoate + Ammonia (R03180, EC 3.5.1.4). Catalysed by amidase: BG90_1726, pam, BG90_424, BG90_4340, amiE, BG90_5272, BG90_5511.
  4-Guanidinobutanoate <=> 4-Aminobutanoate. L-Arginine + 4-Aminobutanoate <=> L-Ornithine + 4-Guanidinobutanoate (R01989, EC 2.1.4.1). Catalysed by glycine amidinotransferase: BG90_89.
  4-Guanidinobutanoate <=> 4-Aminobutanoate. 4-Guanidinobutanoate + H2O <=> 4-Aminobutanoate + Urea (R01990, EC 3.5.3.7). Catalysed by guanidinobutyrase: speB (BG90_4916).
  D-Arginine <=> 5-Guanidino-2-oxopentanoate. D-Arginine + 2-Oxo acid <=> 5-Guanidino-2-oxopentanoate + D-Amino acid (R02924, EC 2.6.1.21). Catalysed by D-alanine transaminase: BG90_1177.
  Indole <=> L-Tryptophan. L-Serine + Indole <=> L-Tryptophan + H2O (R00674, EC 4.2.1.20). Catalysed by tryptophan synthase alpha chain: trpA; tryptophan synthase beta chain: trpB.
  3-Dehydroshikimate <=> Shikimate. Shikimate + NAD+ <=> 3-Dehydroshikimate + NADH + H+ (R06847, EC 1.1.1.24). Catalysed by quinate/shikimate dehydrogenase (NAD+): BG90_6154.
  Pyridoxal phosphate <=> Pyridoxamine phosphate. Pyridoxamine phosphate + H2O + Oxygen <=> Pyridoxal phosphate + Ammonia + Hydrogen peroxide (R00277, EC 1.4.3.5). Catalysed by pyridoxamine 5'-phosphate oxidase: pdxH.
  Pyridoxamine phosphate <=> Pyridoxamine. ATP + Pyridoxamine <=> ADP + Pyridoxamine phosphate (R02493, EC 2.7.1.35). Catalysed by pyridoxine kinase: BG90_2695.
  D-Gluconic acid <=> D-Glucono-1,5-lactone. D-Glucono-1,5-lactone + H2O <=> D-Gluconic acid (R01519, EC 3.1.1.17). Catalysed by gluconolactonase: BG90_4109.
  D-Glucono-1,5-lactone <=> D-Glucose. D-Glucose + Quinone <=> D-Glucono-1,5-lactone + Hydroquinone (R00305, EC 1.1.5.9). Catalysed by glucose dehydrogenase: BG90_5451.
  D-Gluconic acid <=> 6-Phospho-D-gluconate. ATP + D-Gluconic acid <=> ADP + 6-Phospho-D-gluconate (R01737, EC 2.7.1.12). Catalysed by gluconokinase: BG90_2142.
  O-Phospho-L-serine <=> L-Cysteine. O-Phospho-L-serine + Hydrogen sulfide <=> L-Cysteine + Orthophosphate (R07274, EC 2.5.1.47). Catalysed by cysteine synthase: BG90_5395.
  Thiamine <=> 5-(2-Hydroxyethyl)-4-methylthiazole. Thiamine + Pyridine <=> Heteropyrithiamine + 5-(2-Hydroxyethyl)-4-methylthiazole (R02863, EC 2.5.1.2). Catalysed by thiamine pyridinylase: BG90_5344.
  Thymine <=> Thymidine. Thymidine + Orthophosphate <=> Thymine + 2-Deoxy-D-ribose 1-phosphate (R01570, EC 2.4.2.4). Catalysed by thymidine phosphorylase: deoA (BG90_4415).
  dTTP <=> dTMP. dTTP + H2O <=> dTMP + Diphosphate (R11323, EC 3.6.1.-). Catalysed by nucleoside triphosphate pyrophosphatase: maf.
  Thymidine <=> dTMP. dTMP + H2O <=> Thymidine + Orthophosphate (R01569, EC 3.1.3.5). Catalysed by 5'/3'-nucleotidase: surE.
  7,8-Diaminononanoate <=> 8-Amino-7-(carboxyamino)nonanoate. 7,8-Diaminononanoate + CO2 <=> 8-Amino-7-(carboxyamino)nonanoate (R12933, EC 6.3.3.3). Catalysed by dethiobiotin synthetase: bioD.
